Cysteine Metabolism in an organism or community that the file does not name
Subsystem of Empty model structure (qLSLab/integrate), a genome-scale metabolic model of an organism or community that the file does not name. It holds 6 reactions and 3 genes.
The model file names no subsystems; reactions are grouped by the subsystem or pathway that their identifiers have in BiGG, VMH, KEGG or MetaCyc, so a group may be only a fragment of its pathway.

reaction | equation | compartment | EC | gene rule | PMID
CYSTA: GOT1 | AKGc + cysteinec → glutamatec + mercaptopyruvatec | cytosol | 2.6.1.1, 2.6.1.3 | G_ENSG00000120053 | -
MCPST: 3-mercaptopyruvate sulfurtransferase | cyanc + mercaptopyruvatec → Hc + pyruvatec + tcyntc | cytosol | 2.8.1.2 | G_ENSG00000128309 | -
3SALATAi: 3SALATAc | 3sulfinoalaninec + AKGc + Hc → 3sulfinopyruvatec + glutamatec | cytosol | 2.6.1.1 | G_ENSG00000120053 | -
3SPYRSP: 3SPYRSTc | 3sulfinopyruvatec + H2Oc → Hc + pyruvatec + sulfitec | cytosol | 3.13.1 | - | -
3SALATAim: 3SALATAm | 3sulfinoalaninem + AKGm + Hm → 3sulfinopyruvatem + glutamatem | mitochondrium | 2.6.1.1 | G_ENSG00000125166 | -
3SPYRSPm: 3SPYRSTm | 3sulfinopyruvatem + H2Om → Hm + pyruvatem + sulfitem | mitochondrium | 3.13.1 | - | -